One subsystem of Published model iYL1228, a genome-scale metabolic model of Klebsiella pneumoniae subsp. pneumoniae MGH 78578: 3 reactions and 3 genes.
The model file names no subsystems; reactions are grouped by the subsystem or pathway that their identifiers have in BiGG, VMH, KEGG or MetaCyc, so a group may be only a fragment of its pathway.

1. D-arabitol dehydrogenase, EC 1.1.1.11
   D-Arabitol + NAD+ <-> H+ + NADH + D-Xylulose  (cytoplasm)
   Genes: KPN_02543

2. Ribitol transport in via proton symporter
   H+ [extracellular] + Ribitol [extracellular] -> H+ [cytoplasm] + Ribitol [cytoplasm]
   Genes: KPN_02548

3. ribitol dehydrogenase, EC 1.1.1.56
   NAD+ + Ribitol <-> H+ + NADH + D-Ribulose  (cytoplasm)
   Genes: KPN_02546

Genes: KPN_02543, KPN_02546, KPN_02548

Subsystem: Pentose and glucuronate interconversions